Porphyrin and chlorophyll metabolism in Lactobacillus delbrueckii subsp. jakobsenii
Subsystem of Lactobacillus delbrueckii subsp. jakobsenii ZN7a-9 = DSM 26046 (Tjmoutinho/Lactobacillus), a genome-scale metabolic model of Lactobacillus delbrueckii subsp. jakobsenii. It holds 16 reactions and 2 genes.
The model file names no subsystems; reactions are grouped by the subsystem or pathway that their identifiers have in BiGG, VMH, KEGG or MetaCyc, so a group may be only a fragment of its pathway.

- 2 H2O + 2 ATP + 2 L-Glutamine + Cobyrinate <-> 2 ADP + 2 Phosphate + 2 L-Glutamate + 2 H+ + Cob(II)yrinate diamide in the cytosol. cobyrinate:L-glutamine amido-ligase (ADP-forming) (EC 6.3.5.11), encoded by 1217420_._6_._peg_._565.
- ATP + L-Glutamate + tRNA-Glu -> PPi + AMP + H+ + L-Glutamyl-tRNA-Glu in the cytosol. L-Glutamate:tRNA(Glu) ligase (AMP-forming) (EC 6.1.1.17, 6.1.1.24), encoded by 1217420_._6_._peg_._1806.
- ATP + H+ + Cobinamide -> Triphosphate + Adenosyl cobinamide in the cytosol. ATP:cobinamide Cobeta-adenosyltransferase (EC 2.5.1.17), no gene assigned.
- ATP + Adenosyl cobinamide -> ADP + H+ + Adenosyl cobinamide phosphate in the cytosol. Adenosyl cobinamide kinase (EC 2.7.1.156), no gene assigned.
- GTP + Adenosyl cobinamide phosphate -> PPi + H+ + Adenosylcobinamide-GDP in the cytosol. Adenosyl cobinamide phosphate guanyltransferase (EC 2.7.7.62), no gene assigned.
- alpha-Ribazole + Adenosylcobinamide-GDP -> H+ + GMP + Calomide in the cytosol. Adenosylcobalamin 5'-phosphate synthase (EC 2.7.8.26), no gene assigned.
- 2 H2O + 4 fe3 -> O2 + 4 H+ + 4 Fe2+ in the cytosol. Fe(II):oxygen oxidoreductase (EC 1.16.3.1), no gene assigned.
- Sirohydrochlorin + Fe2+ -> 2 H+ + Siroheme in the cytosol. S-Adenosyl-L-methionine:uroporphyrin-III C-methyltransferase (EC 4.99.1.4), no gene assigned.
- Nicotinate ribonucleotide + Dimethylbenzimidazole -> H+ + Niacin + alpha-Ribazole 5'-phosphate in the cytosol. Nicotinate-nucleotide:dimethylbenzimidazole phospho-D-ribosyltransferase (EC 2.4.2.21), no gene assigned.
- H2O + alpha-Ribazole 5'-phosphate -> Phosphate + alpha-Ribazole in the cytosol. alpha-ribazole 5-phosphate phosphatase (EC 3.1.3.73), no gene assigned.
- Heme + 2 H+ -> Protoporphyrin + Fe2+ in the cytosol. protoheme ferro-lyase (protoporphyrin-forming) (EC 4.99.1.1), no gene assigned.
- 6 H2O + 2 Protoporphyrin -> 3 O2 + 2 ProtoporphyrinogenIX in the cytosol. Protoporphyrinogen-IX:oxygen oxidoreductase (EC 1.3.3.4), no gene assigned.
- 2 H2O + 2 CO2 + ProtoporphyrinogenIX -> O2 + 2 H+ + CoproporphyrinogenIII in the cytosol. Coproporphyrinogen:oxygen oxidoreductase(decarboxylating) (EC 1.3.3.3), no gene assigned.
- 4 CO2 + CoproporphyrinogenIII -> 4 H+ + UroporphyrinogenIII in the cytosol. Uroporphyrinogen-III carboxy-lyase (EC 4.1.1.37), no gene assigned.
- 2 S-Adenosyl-L-methionine + UroporphyrinogenIII -> 2 S-Adenosyl-homocysteine + H+ + Precorrin 2 in the cytosol. S-Adenosyl-L-methionine:uroporphyrin-III C-methyltransferase (EC 2.1.1.107), no gene assigned.
- NAD + Precorrin 2 -> NADH + 2 H+ + Sirohydrochlorin in the cytosol. S-Adenosyl-L-methionine:uroporphyrin-III C-methyltransferase (EC 1.3.1.76), no gene assigned.